A KEGG organism pathway
Organism: Zobellella sp. An-6 (Prokaryotes > Bacteria > other Gammaproteobacteria > Aeromonadales)
The steps and any description are KEGG's general ones. This genome's genes are matched to them by orthology.
Only part of this genome's gene assignments is listed here.

Reactions
* Acetyl-CoA => Malonyl-CoA. ATP + Acetyl-CoA + HCO3- <=> ADP + Orthophosphate + Malonyl-CoA (R00742, EC 6.4.1.2). Catalysed by acetyl-CoA carboxylase, biotin carboxylase subunit: accC (ACT7DK_04170).
* Succinate => Succinyl-CoA. ATP + Succinate + CoA <=> ADP + Orthophosphate + Succinyl-CoA (R00405, EC 6.2.1.5). Catalysed by succinyl-CoA synthetase alpha subunit: sucD (ACT7DK_07900); succinyl-CoA synthetase beta subunit: sucC (ACT7DK_07895).
* 2-Oxoglutarate => Isocitrate. Isocitrate + NADP+ <=> 2-Oxoglutarate + CO2 + NADPH + H+ (R00267, EC 1.1.1.42). Catalysed by isocitrate dehydrogenase: icd (ACT7DK_06250).
* Isocitrate => cis-Aconitate. Isocitrate <=> cis-Aconitate + H2O (R01900, EC 4.2.1.3). Catalysed by aconitate hydratase 2 / 2-methylisocitrate dehydratase: acnB (ACT7DK_03075), acnB (ACT7DK_05115).
* cis-Aconitate => Citrate. Citrate <=> cis-Aconitate + H2O (R01325, EC 4.2.1.3). Catalysed by aconitate hydratase 2 / 2-methylisocitrate dehydratase: acnB.
* Acetate => Acetyl-CoA. ATP + Acetate + CoA <=> AMP + Diphosphate + Acetyl-CoA (R00235, EC 6.2.1.1). Catalysed by acetyl-CoA synthetase: acs (ACT7DK_04185), acsA (ACT7DK_11195).

This pathway is Carbon fixation pathways in prokaryotes - Zobellella sp. An-6.
KEGG pathway zon00720
Class: Metabolism > Energy metabolism
